Cardiolipin Biosynthesis CL(19:0/16:0/19:0/16:0) (SMP0668604)

Organism: Escherichia coli (strain ATCC 8739 / DSM 1576 / Crooks)
Category: Metabolite Pathway / Metabolic

Summary:
Phospholipids are membrane components in E. coli. The major phospholipids of E. coli are phosphatidylethanolamine, phosphatidylglycerol, and cardiolipin. All phospholipids contain sn-glycerol-3-phosphate esterified with fatty acids at the sn-1 and sn-2 positions. The reaction starts from a glycerone phosphate (dihydroxyacetone phosphate) produced in glycolysis. The glycerone phosphate is transformed into an sn-glycerol 3-phosphate (glycerol 3 phosphate) by NADPH-driven glycerol-3-phosphate dehydrogenase. sn-Glycerol 3-phosphate is transformed to a 1-acyl-sn-glycerol 3-phosphate (lysophosphatidic acid). This can be achieved by an sn-glycerol-3-phosphate acyltransferase that interacts either with a long-chain acyl-CoA or with an acyl-[acp]. The 1-acyl-sn-glycerol 3-phosphate is transformed into a 1,2-diacyl-sn-glycerol 3-phosphate (phosphatidic acid) through a 1-acylglycerol-3-phosphate O-acyltransferase. This compound is then converted into a CPD-diacylglycerol through a CTP phosphatidate cytididyltransferase. CPD-diacylglycerol can be transformed either into an L-1-phosphatidylserine or an L-1-phosphatidylglycerol-phosphate through a phosphatidylserine synthase or a phosphatidylglycerophosphate synthase, respectively. The L-1-phosphatidylserine transforms into L-1-phosphatidylethanolamine through a phosphatidylserine decarboxylase. On the other hand, L-1-phosphatidylglycerol-phosphate gets transformed into an L-1-phosphatidyl-glycerol through a phosphatidylglycerophosphatase. These 2 products combine to produce a cardiolipin and an ethanolamine. The L-1 phosphatidyl-glycerol can also interact with cardiolipin synthase resulting in a glycerol and a cardiolipin.

References:
PMID 8041620, PMID 9278503, PMID 16738553, PMID 10074094, PMID 6251087, PMID 6997313, PMID 1557036, PMID 2995358, PMID 2002065, PMID 9205837, PMID 3042771, PMID 7610040, PMID 3003065, PMID 8195097, PMID 9097040, PMID 2846511, PMID 8940025